A KEGG organism pathway
Organism: Bifidobacterium animalis subsp. lactis DSM 10140 (Prokaryotes > Bacteria > Actinomycetota > Bifidobacterium)
Projected from a reference pathway through KEGG orthologs, so not all of it need apply to this organism.

Reactions:
  Ammonia => L-Glutamine. ATP + L-Glutamate + Ammonia <=> ADP + Orthophosphate + L-Glutamine (R00253, EC 6.3.1.2). Catalysed by glutamine synthetase: Balat_0698, Balat_1218.
  L-Glutamate <=> Ammonia. L-Glutamate + NADP+ + H2O <=> 2-Oxoglutarate + Ammonia + NADPH + H+ (R00248, EC 1.4.1.13, 1.4.1.4). Catalysed by glutamate dehydrogenase (NADP+): Balat_0010; glutamate synthase (NADPH) large chain: Balat_0892; glutamate synthase (NADPH) small chain: gltD (Balat_0891).
  L-Glutamine => L-Glutamate. 2 L-Glutamate + NADP+ <=> L-Glutamine + 2-Oxoglutarate + NADPH + H+ (R00114, EC 1.4.1.13). Catalysed by glutamate synthase (NADPH) large chain: Balat_0892; glutamate synthase (NADPH) small chain: gltD.
  CO2 => HCO3-. HCO3- + H+ <=> CO2 + H2O (R10092, EC 4.2.1.1). Catalysed by carbonic anhydrase: Balat_0058.

Compounds on the reference map, across all species:
Oxygen; CO2; Ammonia; L-Glutamate; Formate; L-Glutamine; Nitrite; Carbamoyl phosphate; Hydroxylamine; Nitrate; HCO3-; Formamide; Nitric oxide; Nitrogen; Nitrile; Nitrous oxide; Cyanate; Carbamate; Hydrazine; Nitroalkane

This pathway is Nitrogen metabolism - Bifidobacterium animalis subsp. lactis DSM 10140.
KEGG pathway blt00910
Class: Metabolism > Energy metabolism

The biological process of the nitrogen cycle is a complex interplay among many microorganisms catalyzing different reactions, where nitrogen is found in various oxidation states ranging from +5 in nitrate to -3 in ammonia. The core nitrogen cycle involves four reduction pathways and two oxidation pathways. Nitrogen fixation is the process of reducing atmospheric molecular nitrogen to ammonia, a biologically useful reduced form incorporated into amino acids and other vital compounds. The ability of fixing atmospheric nitrogen by the nitrogenase enzyme complex is present in restricted prokaryotes (diazotrophs). The other reduction pathways are assimilatory nitrate reduction and dissimilatory nitrate reduction both for conversion to ammonia, and denitrification. Denitrification is a respiration in which nitrate or nitrite is reduced as a terminal electron acceptor under low oxygen or anoxic conditions, producing gaseous nitrogen compounds (N2, NO and N2O) to the atmosphere. The two oxidation pathways are nitrification and anaerobic ammonium oxidation (anammox). Nitrification is the oxidation of ammonia (NH3) with oxygen into nitrite followed by the oxidation of nitrite into nitrate. The first step is performed by ammonia-oxidizing microorganisms (e.g., Nitrosomonas and Nitrosococcus) and the second step by nitrite-oxidizing microorganisms (e.g., Nitrobacter). Anammox is a biochemical process of oxidizing ammonium (NH4+) into dinitrogen gas (N2) using nitrite as an electron acceptor. It occurs in the anammoxosome, a membrane bound compartment inside the cytoplasm, of anammox bacteria (e.g., Planctomycetes).

Related pathways:
  Arginine biosynthesis; Alanine, aspartate and glutamate metabolism; Cyanoamino acid metabolism; Glyoxylate and dicarboxylate metabolism; Methane metabolism; Other carbon fixation pathways
